Pathway: Vitamin B6 metabolism - Sphingopyxis macrogoltabida EY-1
KEGG pathway smag00750
Organism: Sphingopyxis macrogoltabida EY-1 (Prokaryotes > Bacteria > Alphaproteobacteria > Sphingopyxis)
The steps and any description are KEGG's general ones. This genome's genes are matched to them by orthology.
Class: Metabolism > Metabolism of cofactors and vitamins

## Pyridoxal phosphate biosynthesis, erythrose-4P => pyridoxal-P (module M00124, partly present)
1) D-Erythrose 4-phosphate <=> 4-Phospho-D-erythronate. Reaction R01825. No gene is listed for this step.
2) 4-Phospho-D-erythronate <=> 2-Oxo-3-hydroxy-4-phosphobutanoate. Reaction R04210. No gene is listed for this step.
3) 2-Oxo-3-hydroxy-4-phosphobutanoate <=> O-Phospho-4-hydroxy-L-threonine. O-Phospho-4-hydroxy-L-threonine + 2-Oxoglutarate <=> 2-Oxo-3-hydroxy-4-phosphobutanoate + L-Glutamate (R05085, EC 2.6.1.52). Catalysed by phosphoserine aminotransferase: AN936_15535.
4) O-Phospho-4-hydroxy-L-threonine => 2-Amino-3-oxo-4-phosphonooxybutyrate. O-Phospho-4-hydroxy-L-threonine + NAD+ <=> 2-Amino-3-oxo-4-phosphonooxybutyrate + NADH + H+ (R05681, EC 1.1.1.262). Catalysed by 4-hydroxythreonine-4-phosphate dehydrogenase: pdxA (AN936_11960).
5) 2-Amino-3-oxo-4-phosphonooxybutyrate => 3-Amino-2-oxopropyl phosphate. 2-Amino-3-oxo-4-phosphonooxybutyrate <=> 3-Amino-2-oxopropyl phosphate + CO2 (R07406, EC 1.1.1.262). Catalysed by 4-hydroxythreonine-4-phosphate dehydrogenase: pdxA.
6) 3-Amino-2-oxopropyl phosphate => Pyridoxine phosphate. 3-Amino-2-oxopropyl phosphate + 1-Deoxy-D-xylulose 5-phosphate <=> Pyridoxine phosphate + Orthophosphate + 2 H2O (R05838, EC 2.6.99.2). Catalysed by pyridoxine 5-phosphate synthase: AN936_10675.
7) Pyridoxine phosphate => Pyridoxal phosphate. Pyridoxine phosphate + Oxygen <=> Hydrogen peroxide + Pyridoxal phosphate (R00278, EC 1.4.3.5). Catalysed by pyridoxamine 5'-phosphate oxidase: AN936_15035.

## Further reactions
O-Phospho-4-hydroxy-L-threonine => 4-Hydroxy-L-threonine. O-Phospho-4-hydroxy-L-threonine + H2O <=> 4-Hydroxy-L-threonine + Orthophosphate (R05086, EC 4.2.3.1). Catalysed by threonine synthase: AN936_10630.
Pyridoxine <=> Pyridoxal. Pyridoxine + NADP+ <=> Pyridoxal + NADPH + H+ (R01708, EC 1.1.1.65). Catalysed by pyridoxine 4-dehydrogenase: AN936_18140.
Pyridoxine <=> Pyridoxal. Pyridoxine + Oxygen <=> Pyridoxal + Hydrogen peroxide (R01711, EC 1.4.3.5). Catalysed by pyridoxamine 5'-phosphate oxidase: AN936_15035.
Pyridoxamine phosphate => Pyridoxal phosphate. Pyridoxamine phosphate + H2O + Oxygen <=> Pyridoxal phosphate + Ammonia + Hydrogen peroxide (R00277, EC 1.4.3.5). Catalysed by pyridoxamine 5'-phosphate oxidase: AN936_15035.
Pyridoxamine <=> Pyridoxal. Pyridoxamine + H2O + Oxygen <=> Pyridoxal + Ammonia + Hydrogen peroxide (R01710, EC 1.4.3.5). Catalysed by pyridoxamine 5'-phosphate oxidase: AN936_15035.
